ModelinRefCondition_s7p (SystemsBioinformatics/cbmpy): Lipopolysaccharide Biosynthesis / Recycling
Organism: an organism or community that the file does not name
5 reactions.
The model file names no subsystems; reactions are grouped by the subsystem or pathway that their identifiers have in BiGG, VMH, KEGG or MetaCyc, so a group may be only a fragment of its pathway.

- (R)-3-Hydroxytetradecanoyl-[acyl-carrier protein] + UDP-N-acetyl-D-glucosamine ⇌ acyl carrier protein + UDP-3-O-(3-hydroxytetradecanoyl)-N-acetylglucosamine in the cytosol. UDP-N-acetylglucosamine acyltransferase (EC 2.3.1.129), no gene assigned.
- H2O + UDP-3-O-(3-hydroxytetradecanoyl)-N-acetylglucosamine → Acetate + UDP-3-O-(3-hydroxytetradecanoyl)-D-glucosamine in the cytosol. UDP-3-O-acetylglucosamine deacetylase (EC 3.5.1.108), no gene assigned.
- (R)-3-Hydroxytetradecanoyl-[acyl-carrier protein] + UDP-3-O-(3-hydroxytetradecanoyl)-D-glucosamine → H+ + acyl carrier protein + UDP-2,3-bis(3-hydroxytetradecanoyl)glucosamine in the cytosol. UDP-3-O-(3-hydroxymyristoyl)glucosamine acyltransferase (EC 2.3.1.191), no gene assigned.
- H2O + UDP-2,3-bis(3-hydroxytetradecanoyl)glucosamine → 2 H+ + 2,3-Bis(3-hydroxytetradecanoyl)-beta-D-glucosaminyl 1-phosphate + UMP in the cytosol. UDP-sugar hydrolase (EC 3.6.1.54), no gene assigned.
- 2,3-Bis(3-hydroxytetradecanoyl)-beta-D-glucosaminyl 1-phosphate + UDP-2,3-bis(3-hydroxytetradecanoyl)glucosamine → H+ + UDP + Lipid A Disaccharide in the cytosol. Lipid A disaccaride synthase (EC 2.4.1.182), no gene assigned.